Glycerophospholipid metabolism in Saccharothrix espanaensis DSM 44229
Subsystem of KBase model GCF_000328705.1, a genome-scale metabolic model of Saccharothrix espanaensis DSM 44229. It holds 83 reactions and 25 genes.
The model file names no subsystems; reactions are grouped by the subsystem or pathway that their identifiers have in BiGG, VMH, KEGG or MetaCyc, so a group may be only a fragment of its pathway.

1. Lysophospholipase L1 (2-acylglycerophosphoethanolamine, n-C16:1) (periplasm) (rxn08807_c0), EC 3.1.1.5
   H2O + 1-Acyl-sn-glycero-3-phosphoethanolamine hexadec-9-enoyl ⇌ H+ + Glycerophosphoethanolamine + hexadecenoate  (cytosol)
   Genes: BN6_RS18240 and BN6_RS41795 and BN6_RS02925 and BN6_RS33930

2. Lysophospholipase L2 (2-acylglycerophosphoethanolamine, n-C12:0) (rxn08838_c0), EC 3.1.1.5
   H2O + 2-Acyl-sn-glycero-3-phosphoethanolamine dodecanoyl ⇌ H+ + Glycerophosphoethanolamine + ddca  (cytosol)
   Genes: BN6_RS02925 and BN6_RS41795 and BN6_RS33930 and BN6_RS18240

3. Lysophospholipase L1 (2-acylglycerophosphoethanolamine, n-C18:1) (periplasm) (rxn08809_c0), EC 3.1.1.5
   H2O + L-2-Lysophosphatidylethanolamine ⇌ H+ + Glycerophosphoethanolamine + octadecenoate  (cytosol)
   Genes: BN6_RS18240 and BN6_RS41795 and BN6_RS02925 and BN6_RS33930

4. Lysophospholipase L2 (2-acylglycerophosphoethanolamine, n-C16:0) (rxn08841_c0), EC 3.1.1.5
   H2O + 2-Acyl-sn-glycero-3-phosphoethanolamine (n-C16:0) ⇌ H+ + Palmitate + Glycerophosphoethanolamine  (cytosol)
   Genes: BN6_RS18240 and BN6_RS41795 and BN6_RS02925 and BN6_RS33930

5. Lysophospholipase L1 (2-acylglycerophosphotidate, n-C16:0) (periplasm) (rxn08799_c0), EC 3.1.1.5
   H2O + 1-hexadecanoyl-sn-glycerol 3-phosphate ⇌ 2 H+ + Glycerol-3-phosphate + Palmitate  (cytosol)
   Genes: BN6_RS02925 and BN6_RS41795 and BN6_RS33930 and BN6_RS18240

6. Lysophospholipase L2 (2-acylglycerophosphotidate, n-C12:0) (rxn08817_c0), EC 3.1.1.5
   H2O + 2-dodecanoyl-sn-glycerol 3-phosphate ⇌ 2 H+ + Glycerol-3-phosphate + ddca  (cytosol)
   Genes: BN6_RS02925 and BN6_RS41795 and BN6_RS33930 and BN6_RS18240

7. Lysophospholipase L1 (2-acylglycerophosphotidate, n-C12:0) (periplasm) (rxn08796_c0), EC 3.1.1.5
   H2O + 1-dodecanoyl-sn-glycerol 3-phosphate ⇌ H+ + Glycerol-3-phosphate + ddca  (cytosol)
   Genes: BN6_RS02925 and BN6_RS41795 and BN6_RS33930 and BN6_RS18240

8. Lysophospholipase L2 (2-acylglycerophosphotidate, n-C18:1) (rxn08823_c0), EC 3.1.1.5
   H2O + 2-octadec-11-enoyl-sn-glycerol 3-phosphate ⇌ 2 H+ + Glycerol-3-phosphate + octadecenoate  (cytosol)
   Genes: BN6_RS02925 and BN6_RS41795 and BN6_RS33930 and BN6_RS18240

9. Lysophospholipase L1 (2-acylglycerophosphotidate, n-C18:1) (periplasm) (rxn08802_c0), EC 3.1.1.5
   H2O + 1-octadec-11-enoyl-sn-glycerol 3-phosphate ⇌ 2 H+ + Glycerol-3-phosphate + octadecenoate  (cytosol)
   Genes: BN6_RS18240 and BN6_RS41795 and BN6_RS02925 and BN6_RS33930

10. sn-Glycerol-3-phosphate:NADP+ 2-oxidoreductase (rxn00612_c0), EC 1.1.1.94
   NADP + Glycerol-3-phosphate ⇌ NADPH + H+ + Glycerone-phosphate  (cytosol)
   Genes: BN6_RS34655

11. sn-Glycerol-3-phosphate:NAD+ 2-oxidoreductase (rxn00611_c0), EC 1.1.1.8, 1.1.1.94
   NAD + Glycerol-3-phosphate ⇌ NADH + H+ + Glycerone-phosphate  (cytosol)
   Genes: BN6_RS34655

12. Phosphatidylglycerol synthase (n-C16:0) (rxn09111_c0), EC 2.7.8.5
   Glycerol-3-phosphate + CDP-1,2-dihexadecanoylglycerol ⇌ CMP + Phosphatidylglycerophosphate dihexadecanoyl  (cytosol)
   Genes: BN6_RS31225 and BN6_RS19945 and BN6_RS14730 and BN6_RS33495

13. Phosphatidylglycerol synthase (n-C18:1) (rxn09114_c0), EC 2.7.8.5
   Glycerol-3-phosphate + CDP-1,2-dioctadec-11-enoylglycerol ⇌ CMP + Phosphatidylglycerophosphate dioctadec-11-enoyl  (cytosol)
   Genes: BN6_RS31225 and BN6_RS19945 and BN6_RS14730 and BN6_RS33495

14. Lysophospholipase L2 (2-acylglycerophosphotidate, n-C18:0) (rxn08822_c0), EC 3.1.1.5
   H2O + 2-octadecanoyl-sn-glycerol 3-phosphate ⇌ 2 H+ + Glycerol-3-phosphate + ocdca  (cytosol)
   Genes: BN6_RS02925 and BN6_RS41795 and BN6_RS33930 and BN6_RS18240

15. Lysophospholipase L1 (2-acylglycerophosphotidate, n-C18:0) (periplasm) (rxn08801_c0), EC 3.1.1.5
   H2O + 1-octadecanoyl-sn-glycerol 3-phosphate ⇌ H+ + Glycerol-3-phosphate + ocdca  (cytosol)
   Genes: BN6_RS18240 and BN6_RS41795 and BN6_RS02925 and BN6_RS33930

16. Lysophospholipase L2 (2-acylglycerophosphotidate, n-C16:1) (rxn08821_c0), EC 3.1.1.5
   H2O + 2-hexadec-9-enoyl-sn-glycerol 3-phosphate ⇌ 2 H+ + Glycerol-3-phosphate + hexadecenoate  (cytosol)
   Genes: BN6_RS02925 and BN6_RS41795 and BN6_RS33930 and BN6_RS18240

17. Phosphatidylglycerol synthase (n-C18:0) (rxn09113_c0), EC 2.7.8.5
   Glycerol-3-phosphate + CDP-1,2-dioctadecanoylglycerol ⇌ CMP + Phosphatidylglycerophosphate dioctadecanoyl  (cytosol)
   Genes: BN6_RS31225 and BN6_RS19945 and BN6_RS14730 and BN6_RS33495

18. phosphatidylglycerol phosphate phosphatase (n-C18:0) (rxn09106_c0), EC 3.1.3.27
   H2O + Phosphatidylglycerophosphate dioctadecanoyl → Phosphate + H+ + Phosphatidylglycerol dioctadecanoyl  (cytosol)

19. Lysophospholipase L2 (2-acylglycerophosphotidate, n-C16:0) (rxn08820_c0), EC 3.1.1.5
   H2O + 2-hexadecanoyl-sn-glycerol 3-phosphate ⇌ 2 H+ + Glycerol-3-phosphate + Palmitate  (cytosol)
   Genes: BN6_RS02925 and BN6_RS41795 and BN6_RS33930 and BN6_RS18240

20. Phosphatidylglycerol synthase (n-C14:1) (rxn09110_c0), EC 2.7.8.5
   Glycerol-3-phosphate + CDP-1,2-ditetradec-7-enoylglycerol ⇌ CMP + Phosphatidylglycerophosphate ditetradec-7-enoyl  (cytosol)
   Genes: BN6_RS31225 and BN6_RS19945 and BN6_RS14730 and BN6_RS33495

21. Lysophospholipase L2 (2-acylglycerophosphotidate, n-C14:0) (rxn08818_c0), EC 3.1.1.5
   H2O + 2-tetradecanoyl-sn-glycerol 3-phosphate ⇌ 2 H+ + Glycerol-3-phosphate + Myristic acid  (cytosol)
   Genes: BN6_RS18240 and BN6_RS41795 and BN6_RS02925 and BN6_RS33930

22. Phosphatidylglycerol synthase (n-C14:0) (rxn09109_c0), EC 2.7.8.5
   Glycerol-3-phosphate + CDP-1,2-ditetradecanoylglycerol ⇌ CMP + Phosphatidylglycerophosphate ditetradecanoyl  (cytosol)
   Genes: BN6_RS31225 and BN6_RS19945 and BN6_RS14730 and BN6_RS33495

23. Lysophospholipase L1 (2-acylglycerophosphotidate, n-C16:1) (periplasm) (rxn08800_c0), EC 3.1.1.5
   H2O + 1-hexadec-9-enoyl-sn-glycerol 3-phosphate ⇌ 2 H+ + Glycerol-3-phosphate + hexadecenoate  (cytosol)
   Genes: BN6_RS02925 and BN6_RS41795 and BN6_RS33930 and BN6_RS18240

24. Lysophospholipase L1 (2-acylglycerophosphotidate, n-C14:0) (periplasm) (rxn08797_c0), EC 3.1.1.5
   H2O + 1-tetradecanoyl-sn-glycerol 3-phosphate ⇌ H+ + Glycerol-3-phosphate + Myristic acid  (cytosol)
   Genes: BN6_RS02925 and BN6_RS41795 and BN6_RS33930 and BN6_RS18240

25. Phosphatidylglycerol synthase (n-C12:0) (rxn09108_c0), EC 2.7.8.5
   Glycerol-3-phosphate + CDP-1,2-didodecanoylglycerol ⇌ CMP + Phosphatidylglycerophosphate didodecanoyl  (cytosol)
   Genes: BN6_RS31225 and BN6_RS19945 and BN6_RS14730 and BN6_RS33495

26. Phosphatidylglycerol synthase (n-C16:1) (rxn09112_c0), EC 2.7.8.5
   Glycerol-3-phosphate + CDP-1,2-dihexadec-9-enoylglycerol ⇌ CMP + Phosphatidylglycerophosphate dihexadec-9-enoyl  (cytosol)
   Genes: BN6_RS31225 and BN6_RS19945 and BN6_RS14730 and BN6_RS33495

27. Lysophospholipase L2 (2-acylglycerophosphoethanolamine, n-C14:0) (rxn08839_c0), EC 3.1.1.5
   H2O + 2-Acyl-sn-glycero-3-phosphoethanolamine tetradecanoyl ⇌ H+ + Glycerophosphoethanolamine + Myristic acid  (cytosol)
   Genes: BN6_RS02925 and BN6_RS41795 and BN6_RS33930 and BN6_RS18240

28. Lysophospholipase L2 (2-acylglycerophosphoethanolamine, n-C18:1) (rxn08844_c0), EC 3.1.1.5
   H2O + 2-Acyl-sn-glycero-3-phosphoethanolamine octadec-11-enoyl ⇌ H+ + Glycerophosphoethanolamine + octadecenoate  (cytosol)
   Genes: BN6_RS18240 and BN6_RS41795 and BN6_RS02925 and BN6_RS33930

29. Lysophospholipase L2 (2-acylglycerophosphoethanolamine, n-C18:0) (rxn08843_c0), EC 3.1.1.5
   H2O + 2-Acyl-sn-glycero-3-phosphoethanolamine (n-C18:0) ⇌ H+ + Glycerophosphoethanolamine + ocdca  (cytosol)
   Genes: BN6_RS02925 and BN6_RS41795 and BN6_RS33930 and BN6_RS18240

30. Lysophospholipase L1 (2-acylglycerophosphoethanolamine, n-C14:0) (periplasm) (rxn08804_c0), EC 3.1.1.5
   H2O + 1-Acyl-sn-glycero-3-phosphoethanolamine tetradecanoyl ⇌ H+ + Glycerophosphoethanolamine + Myristic acid  (cytosol)
   Genes: BN6_RS02925 and BN6_RS41795 and BN6_RS33930 and BN6_RS18240

31. Lysophospholipase L1 (2-acylglycerophosphoethanolamine, n-C12:0) (periplasm) (rxn08803_c0), EC 3.1.1.5
   H2O + 1-Acyl-sn-glycero-3-phosphoethanolamine dodecanoyl ⇌ H+ + Glycerophosphoethanolamine + ddca  (cytosol)
   Genes: BN6_RS18240 and BN6_RS41795 and BN6_RS02925 and BN6_RS33930

32. sn-Glycero-3-phosphoethanolamine glycerophosphohydrolase (rxn01073_c0), EC 3.1.4.2, 3.1.4.46
   H2O + Glycerophosphoethanolamine → H+ + Glycerol-3-phosphate + Aminoethanol  (cytosol)
   Genes: BN6_RS21010 and BN6_RS20815 and BN6_RS00480 and BN6_RS40160 and BN6_RS00490

33. Lysophospholipase L1 (2-acylglycerophosphoethanolamine, n-C16:0) (periplasm) (rxn08806_c0), EC 3.1.1.5
   H2O + 1-Acyl-sn-glycero-3-phosphoethanolamine hexadecanoyl ⇌ H+ + Palmitate + Glycerophosphoethanolamine  (cytosol)
   Genes: BN6_RS18240 and BN6_RS41795 and BN6_RS02925 and BN6_RS33930

34. Lysophospholipase L1 (2-acylglycerophosphoglycerol, n-C16:0) (periplasm) (rxn08813_c0), EC 3.1.1.5
   H2O + 1-Acyl-sn-glycero-3-phosphoglycerol hexadecanoyl ⇌ H+ + Palmitate + Glycerophosphoglycerol  (cytosol)
   Genes: BN6_RS02925 and BN6_RS41795 and BN6_RS33930 and BN6_RS18240

35. Lysophospholipase L2 (2-acylglycerophosphoglycerol, n-C16:0) (rxn08848_c0), EC 3.1.1.5
   H2O + 2-Acyl-sn-glycero-3-phosphoglycerol hexadecanoyl ⇌ H+ + Palmitate + Glycerophosphoglycerol  (cytosol)
   Genes: BN6_RS18240 and BN6_RS41795 and BN6_RS02925 and BN6_RS33930

36. Glycerophosphodiester phosphodiesterase (Glycerophosphoglycerol) (rxn08669_c0), EC 3.1.4.46
   H2O + Glycerophosphoglycerol → H+ + Glycerol-3-phosphate + Glycerol  (cytosol)
   Genes: BN6_RS21010 and BN6_RS20815 and BN6_RS00480 and BN6_RS40160 and BN6_RS00490

37. Lysophospholipase L1 (2-acylglycerophosphoglycerol, n-C16:1) (periplasm) (rxn08814_c0), EC 3.1.1.5
   H2O + 1-Acyl-sn-glycero-3-phosphoglycerol hexadec-9-enoyl ⇌ H+ + Glycerophosphoglycerol + hexadecenoate  (cytosol)
   Genes: BN6_RS02925 and BN6_RS41795 and BN6_RS33930 and BN6_RS18240

38. Lysophospholipase L2 (2-acylglycerophosphoglycerol, n-C12:0) (rxn08845_c0), EC 3.1.1.5
   H2O + 2-Acyl-sn-glycero-3-phosphoglycerol dodecanoyl ⇌ H+ + ddca + Glycerophosphoglycerol  (cytosol)
   Genes: BN6_RS02925 and BN6_RS41795 and BN6_RS33930 and BN6_RS18240

39. Lysophospholipase L1 (2-acylglycerophosphoglycerol, n-C12:0) (periplasm) (rxn08810_c0), EC 3.1.1.5
   H2O + 1-Acyl-sn-glycero-3-phosphoglycerol dodecanoyl ⇌ H+ + ddca + Glycerophosphoglycerol  (cytosol)
   Genes: BN6_RS02925 and BN6_RS41795 and BN6_RS33930 and BN6_RS18240

40. Lysophospholipase L1 (2-acylglycerophosphoglycerol, n-C18:0) (periplasm) (rxn08815_c0), EC 3.1.1.5
   H2O + 1-Acyl-sn-glycero-3-phosphoglycerol octadecanoyl ⇌ H+ + ocdca + Glycerophosphoglycerol  (cytosol)
   Genes: BN6_RS02925 and BN6_RS41795 and BN6_RS33930 and BN6_RS18240

41. Lysophospholipase L2 (2-acylglycerophosphoglycerol, n-C18:0) (rxn08850_c0), EC 3.1.1.5
   H2O + 2-Acyl-sn-glycero-3-phosphoglycerol octadecanoyl ⇌ H+ + ocdca + Glycerophosphoglycerol  (cytosol)
   Genes: BN6_RS02925 and BN6_RS41795 and BN6_RS33930 and BN6_RS18240

42. Lysophospholipase L1 (2-acylglycerophosphoglycerol, n-C14:1) (periplasm) (rxn08812_c0), EC 3.1.1.5
   H2O + 1-Acyl-sn-glycero-3-phosphoglycerol tetradec-7-enoyl ⇌ H+ + Glycerophosphoglycerol + tetradecenoate  (cytosol)
   Genes: BN6_RS02925 and BN6_RS41795 and BN6_RS33930 and BN6_RS18240

43. Lysophospholipase L2 (2-acylglycerophosphoglycerol, n-C14:0) (rxn08846_c0), EC 3.1.1.5
   H2O + 2-Acyl-sn-glycero-3-phosphoglycerol tetradecanoyl ⇌ H+ + Glycerophosphoglycerol + Myristic acid  (cytosol)
   Genes: BN6_RS18240 and BN6_RS41795 and BN6_RS02925 and BN6_RS33930

44. Lysophospholipase L2 (2-acylglycerophosphoglycerol, n-C18:1) (rxn08851_c0), EC 3.1.1.5
   H2O + 2-Acyl-sn-glycero-3-phosphoglycerol octadec-11-enoyl ⇌ H+ + Glycerophosphoglycerol + octadecenoate  (cytosol)
   Genes: BN6_RS02925 and BN6_RS41795 and BN6_RS33930 and BN6_RS18240

45. Lysophospholipase L1 (2-acylglycerophosphoglycerol, n-C14:0) (periplasm) (rxn08811_c0), EC 3.1.1.5
   H2O + 1-Acyl-sn-glycero-3-phosphoglycerol tetradecanoyl ⇌ H+ + Glycerophosphoglycerol + Myristic acid  (cytosol)
   Genes: BN6_RS02925 and BN6_RS41795 and BN6_RS33930 and BN6_RS18240

46. Lysophospholipase L1 (2-acylglycerophosphoglycerol, n-C18:1) (periplasm) (rxn08816_c0), EC 3.1.1.5
   H2O + 1-Acyl-sn-glycero-3-phosphoglycerol octadec-11-enoyl ⇌ H+ + Glycerophosphoglycerol + octadecenoate  (cytosol)
   Genes: BN6_RS18240 and BN6_RS41795 and BN6_RS02925 and BN6_RS33930

47. Lysophospholipase L2 (2-acylglycerophosphoglycerol, n-C16:1) (rxn08849_c0), EC 3.1.1.5
   H2O + 2-Acyl-sn-glycero-3-phosphoglycerol hexadec-9-enoyl ⇌ H+ + Glycerophosphoglycerol + hexadecenoate  (cytosol)
   Genes: BN6_RS18240 and BN6_RS41795 and BN6_RS02925 and BN6_RS33930

48. Lysophospholipase L2 (2-acylglycerophosphoethanolamine, n-C16:1) (rxn08842_c0), EC 3.1.1.5
   H2O + 2-Acyl-sn-glycero-3-phosphoethanolamine hexadec-9-enoyl ⇌ H+ + Glycerophosphoethanolamine + hexadecenoate  (cytosol)
   Genes: BN6_RS02925 and BN6_RS41795 and BN6_RS33930 and BN6_RS18240

49. Lysophospholipase L1 (2-acylglycerophosphoethanolamine, n-C14:1) (periplasm) (rxn08805_c0), EC 3.1.1.5
   H2O + 1-Acyl-sn-glycero-3-phosphoethanolamine tetradec-7-enoyl ⇌ H+ + Glycerophosphoethanolamine + tetradecenoate  (cytosol)
   Genes: BN6_RS18240 and BN6_RS41795 and BN6_RS02925 and BN6_RS33930

50. 1-tetradecanoyl-sn-glycerol 3-phosphate O-acyltransferase (n-C14:0) (rxn08084_c0), EC 2.3.1.51
   H+ + Myristoyl-ACP + 1-tetradecanoyl-sn-glycerol 3-phosphate → ACP + 1,2-ditetradecanoyl-sn-glycerol 3-phosphate  (cytosol)
   Genes: BN6_RS33525 and BN6_RS34660 and BN6_RS09570 and BN6_RS08075 and BN6_RS34420 and BN6_RS35015 and BN6_RS07955 and BN6_RS29345

51. CDP-diacylglycerol synthetase (n-C14:0) (rxn08307_c0), EC 2.7.7.41
   CTP + 1,2-ditetradecanoyl-sn-glycerol 3-phosphate ⇌ PPi + H+ + CDP-1,2-ditetradecanoylglycerol  (cytosol)
   Genes: BN6_RS34165

52. Phosphatidylserine syntase (n-C14:0) (rxn09206_c0), EC 2.7.8.8
   L-Serine + CDP-1,2-ditetradecanoylglycerol → CMP + 2 H+ + phosphatidylserine ditetradecanoyl  (cytosol)
   Genes: BN6_RS02305

53. Phosphatidylserine decarboxylase (n-C14:0) (rxn09198_c0), EC 4.1.1.65
   2 H+ + phosphatidylserine ditetradecanoyl ⇌ CO2 + phosphatidylethanolamine ditetradecanoyl  (cytosol)
   Genes: BN6_RS02310

54. 1-tetradecanoyl-sn-glycerol 3-phosphate O-acyltransferase (n-C12:0) (rxn08083_c0), EC 2.3.1.51
   H+ + Dodecanoyl-ACP + 1-dodecanoyl-sn-glycerol 3-phosphate → ACP + 1,2-didodecanoyl-sn-glycerol 3-phosphate  (cytosol)
   Genes: BN6_RS33525 and BN6_RS34660 and BN6_RS09570 and BN6_RS08075 and BN6_RS34420 and BN6_RS35015 and BN6_RS07955 and BN6_RS29345

55. CDP-diacylglycerol synthetase (n-C12:0) (rxn08306_c0), EC 2.7.7.41
   CTP + 1,2-didodecanoyl-sn-glycerol 3-phosphate ⇌ PPi + H+ + CDP-1,2-didodecanoylglycerol  (cytosol)
   Genes: BN6_RS34165

56. Phosphatidylserine syntase (n-C12:0) (rxn09205_c0), EC 2.7.8.8
   L-Serine + CDP-1,2-didodecanoylglycerol → CMP + 2 H+ + phosphatidylserine didodecanoyl  (cytosol)
   Genes: BN6_RS02305

57. Phosphatidylserine decarboxylase (n-C12:0) (rxn09197_c0), EC 4.1.1.65
   2 H+ + phosphatidylserine didodecanoyl ⇌ CO2 + phosphatidylethanolamine didodecanoyl  (cytosol)
   Genes: BN6_RS02310

58. sn-Glycero-3-phosphocholine glycerophosphohydrolase (rxn00758_c0), EC 3.1.4.2, 3.1.4.46
   H2O + Glycerophosphocholine → H+ + Glycerol-3-phosphate + Choline  (cytosol)
   Genes: BN6_RS21010 and BN6_RS20815 and BN6_RS00480 and BN6_RS40160 and BN6_RS00490

59. 1-hexadecanoyl-sn-glycerol 3-phosphate O-acyltransferase (n-C16:0) (rxn08086_c0), EC 2.3.1.51
   H+ + Palmitoyl-ACP + 1-hexadecanoyl-sn-glycerol 3-phosphate → ACP + 1,2-dihexadecanoyl-sn-glycerol 3-phosphate  (cytosol)
   Genes: BN6_RS33525 and BN6_RS34660 and BN6_RS09570 and BN6_RS08075 and BN6_RS34420 and BN6_RS35015 and BN6_RS07955 and BN6_RS29345

60. CDP-diacylglycerol synthetase (n-C16:0) (rxn08309_c0), EC 2.7.7.41
   CTP + 1,2-dihexadecanoyl-sn-glycerol 3-phosphate ⇌ PPi + H+ + CDP-1,2-dihexadecanoylglycerol  (cytosol)
   Genes: BN6_RS34165

61. Phosphatidylserine syntase (n-C16:0) (rxn09208_c0), EC 2.7.8.8
   L-Serine + CDP-1,2-dihexadecanoylglycerol → CMP + 2 H+ + phosphatidylserine dihexadecanoyl  (cytosol)
   Genes: BN6_RS02305

62. Phosphatidylserine decarboxylase (n-C16:0) (rxn09200_c0), EC 4.1.1.65
   2 H+ + phosphatidylserine dihexadecanoyl ⇌ CO2 + phosphatidylethanolamine dihexadecanoyl  (cytosol)
   Genes: BN6_RS02310

63. Lysophospholipase L1 (2-acylglycerophosphotidate, n-C14:1) (periplasm) (rxn08798_c0), EC 3.1.1.5
   H2O + 1-tetradec-7-enoyl-sn-glycerol 3-phosphate → 2 H+ + Glycerol-3-phosphate + tetradecenoate  (cytosol)
   Genes: BN6_RS02925 and BN6_RS41795 and BN6_RS33930 and BN6_RS18240

64. 1-tetradec-7-enoyl-sn-glycerol 3-phosphate O-acyltransferase (n-C14:1) (rxn08085_c0), EC 2.3.1.51
   H+ + Tetradecenoyl-ACP + 1-tetradec-7-enoyl-sn-glycerol 3-phosphate → ACP + 1,2-ditetradec-7-enoyl-sn-glycerol 3-phosphate  (cytosol)
   Genes: BN6_RS33525 and BN6_RS34660 and BN6_RS09570 and BN6_RS08075 and BN6_RS34420 and BN6_RS35015 and BN6_RS07955 and BN6_RS29345

65. CDP-diacylglycerol synthetase (n-C14:1) (rxn08308_c0), EC 2.7.7.41
   CTP + 1,2-ditetradec-7-enoyl-sn-glycerol 3-phosphate ⇌ PPi + H+ + CDP-1,2-ditetradec-7-enoylglycerol  (cytosol)
   Genes: BN6_RS34165

66. Phosphatidylserine syntase (n-C14:1) (rxn09207_c0), EC 2.7.8.8
   L-Serine + CDP-1,2-ditetradec-7-enoylglycerol → CMP + 2 H+ + phosphatidylserine ditetradec-7-enoyl  (cytosol)
   Genes: BN6_RS02305

67. Phosphatidylserine decarboxylase (n-C14:1) (rxn09199_c0), EC 4.1.1.65
   2 H+ + phosphatidylserine ditetradec-7-enoyl ⇌ CO2 + phosphatidylethanolamine ditetradec-7-enoyl  (cytosol)
   Genes: BN6_RS02310

68. Lysophospholipase L2 (2-acylglycerophosphoglycerol, n-C14:1) (rxn08847_c0), EC 3.1.1.5
   H2O + 2-Acyl-sn-glycero-3-phosphoglycerol tetradec-7-enoyl → H+ + Glycerophosphoglycerol + tetradecenoate  (cytosol)
   Genes: BN6_RS02925 and BN6_RS41795 and BN6_RS33930 and BN6_RS18240

69. 1-octadec-7-enoyl-sn-glycerol 3-phosphate O-acyltransferase (n-C18:1) (rxn08089_c0), EC 2.3.1.51
   H+ + Octadecenoyl-ACP + 1-octadec-11-enoyl-sn-glycerol 3-phosphate → ACP + 1,2-dioctadec-11-enoyl-sn-glycerol 3-phosphate  (cytosol)
   Genes: BN6_RS33525 and BN6_RS34660 and BN6_RS09570 and BN6_RS08075 and BN6_RS34420 and BN6_RS35015 and BN6_RS07955 and BN6_RS29345

70. CDP-diacylglycerol synthetase (n-C18:1) (rxn08312_c0), EC 2.7.7.41
   CTP + 1,2-dioctadec-11-enoyl-sn-glycerol 3-phosphate ⇌ PPi + H+ + CDP-1,2-dioctadec-11-enoylglycerol  (cytosol)
   Genes: BN6_RS34165

71. Phosphatidylserine syntase (n-C18:1) (rxn09211_c0), EC 2.7.8.8
   L-Serine + CDP-1,2-dioctadec-11-enoylglycerol → CMP + 2 H+ + phosphatidylserine dioctadec-11-enoyl  (cytosol)
   Genes: BN6_RS02305

72. Phosphatidylserine decarboxylase (n-C18:1) (rxn09203_c0), EC 4.1.1.65
   2 H+ + phosphatidylserine dioctadec-11-enoyl ⇌ CO2 + phosphatidylethanolamine dioctadec-11-enoyl  (cytosol)
   Genes: BN6_RS02310

73. Lysophospholipase L2 (2-acylglycerophosphoethanolamine, n-C14:1) (rxn08840_c0), EC 3.1.1.5
   H2O + 2-Acyl-sn-glycero-3-phosphoethanolamine tetradec-7-enoyl → H+ + Glycerophosphoethanolamine + tetradecenoate  (cytosol)
   Genes: BN6_RS18240 and BN6_RS41795 and BN6_RS02925 and BN6_RS33930

74. 1-octadecanoyl-sn-glycerol 3-phosphate O-acyltransferase (n-C18:0) (rxn08088_c0), EC 2.3.1.51
   2 H+ + Octadecanoyl-ACP + 1-octadecanoyl-sn-glycerol 3-phosphate → ACP + 1,2-dioctadecanoyl-sn-glycerol 3-phosphate  (cytosol)
   Genes: BN6_RS33525 and BN6_RS34660 and BN6_RS09570 and BN6_RS08075 and BN6_RS34420 and BN6_RS35015 and BN6_RS07955 and BN6_RS29345

75. CDP-diacylglycerol synthetase (n-C18:0) (rxn08311_c0), EC 2.7.7.41
   CTP + 1,2-dioctadecanoyl-sn-glycerol 3-phosphate ⇌ PPi + H+ + CDP-1,2-dioctadecanoylglycerol  (cytosol)
   Genes: BN6_RS34165

76. Phosphatidylserine syntase (n-C18:0) (rxn09210_c0), EC 2.7.8.8
   L-Serine + CDP-1,2-dioctadecanoylglycerol → CMP + 2 H+ + phosphatidylserine dioctadecanoyl  (cytosol)
   Genes: BN6_RS02305

77. Phosphatidylserine decarboxylase (n-C18:0) (rxn09202_c0), EC 4.1.1.65
   2 H+ + phosphatidylserine dioctadecanoyl ⇌ CO2 + phosphatidylethanolamine dioctadecanoyl  (cytosol)
   Genes: BN6_RS02310

78. 1-hexadec-7-enoyl-sn-glycerol 3-phosphate O-acyltransferase (n-C16:1) (rxn08087_c0), EC 2.3.1.51
   H+ + Hexadecenoyl-ACP + 1-hexadec-9-enoyl-sn-glycerol 3-phosphate → ACP + 1,2-dihexadec-9-enoyl-sn-glycerol 3-phosphate  (cytosol)
   Genes: BN6_RS33525 and BN6_RS34660 and BN6_RS09570 and BN6_RS08075 and BN6_RS34420 and BN6_RS35015 and BN6_RS07955 and BN6_RS29345

79. CDP-diacylglycerol synthetase (n-C16:1) (rxn08310_c0), EC 2.7.7.41
   CTP + 1,2-dihexadec-9-enoyl-sn-glycerol 3-phosphate ⇌ PPi + H+ + CDP-1,2-dihexadec-9-enoylglycerol  (cytosol)
   Genes: BN6_RS34165

80. Phosphatidylserine syntase (n-C16:1) (rxn09209_c0), EC 2.7.8.8
   L-Serine + CDP-1,2-dihexadec-9-enoylglycerol → CMP + 2 H+ + phosphatidylserine dihexadec-9-enoyl  (cytosol)
   Genes: BN6_RS02305

81. Phosphatidylserine decarboxylase (n-C16:1) (rxn09201_c0), EC 4.1.1.65
   2 H+ + phosphatidylserine dihexadec-9-enoyl ⇌ CO2 + phosphatidylethanolamine dihexadec-9enoyl  (cytosol)
   Genes: BN6_RS02310

82. Lysophospholipase L1 (2-acylglycerophosphoethanolamine, n-C18:0) (periplasm) (rxn08808_c0), EC 3.1.1.5
   H2O + H+ + L-2-Lysophosphatidylethanolamine → Glycerophosphoethanolamine + ocdca  (cytosol)
   Genes: BN6_RS02925 and BN6_RS41795 and BN6_RS33930 and BN6_RS18240

83. Lysophospholipase L2 (2-acylglycerophosphotidate, n-C14:1) (rxn08819_c0), EC 3.1.1.5
   H2O + 2-tetradec-7-enoyl-sn-glycerol 3-phosphate → 2 H+ + Glycerol-3-phosphate + tetradecenoate  (cytosol)
   Genes: BN6_RS02925 and BN6_RS41795 and BN6_RS33930 and BN6_RS18240